Pathway: Metabolic pathways - Osmerus eperlanus (European smelt) (part 1 of 12)
KEGG pathway oep01100
Organism: Osmerus eperlanus (European smelt) (Eukaryotes > Animals > Fishes > other Teleostei)
Projected from a reference pathway through KEGG orthologs, so not all of it need apply to this organism.
Class: Pathway map

Fatty acid biosynthesis, elongation (module M00083, complete in this genome):
1. Acetyl-[acyl-carrier protein] + Malonyl-[acyl-carrier protein] <=> Acetoacetyl-[acp]. Acetyl-[acyl-carrier protein] + Malonyl-[acyl-carrier protein] <=> Acetoacetyl-[acp] + CO2 + Acyl-carrier protein (R04355, EC 2.3.1.179, 2.3.1.85). Catalysed by fatty acid synthase, animal type: fasn (134031781); 3-oxoacyl-[acyl-carrier-protein] synthase II: oxsm (134006791).
2. Acetoacetyl-[acp] <=> (3R)-3-Hydroxybutanoyl-[acyl-carrier protein]. (3R)-3-Hydroxybutanoyl-[acyl-carrier protein] + NADP+ <=> Acetoacetyl-[acp] + NADPH + H+ (R04533, EC 2.3.1.85, 1.1.1.-). Catalysed by fatty acid synthase, animal type: fasn; carbonyl reductase 4 / 3-oxoacyl-[acyl-carrier protein] reductase beta subunit: cbr4 (134011100).
3. (3R)-3-Hydroxybutanoyl-[acyl-carrier protein] <=> But-2-enoyl-[acyl-carrier protein]. (3R)-3-Hydroxybutanoyl-[acyl-carrier protein] <=> But-2-enoyl-[acyl-carrier protein] + H2O (R04428, EC 2.3.1.85, 4.2.1.-). Catalysed by fatty acid synthase, animal type: fasn; 3-hydroxyacyl-thioester dehydratase, animal type: 134020224.
4. But-2-enoyl-[acyl-carrier protein] <=> Butyryl-[acp]. Butyryl-[acp] + NADP+ <=> But-2-enoyl-[acyl-carrier protein] + NADPH + H+ (R04430, EC 2.3.1.85, 1.3.1.-). Catalysed by fatty acid synthase, animal type: fasn; mitochondrial enoyl-[acyl-carrier protein] reductase / trans-2-enoyl-CoA reductase: mecr (134023481), 134024580.
5. Butyryl-[acp] + Malonyl-[acyl-carrier protein] <=> 3-Oxohexanoyl-[acp]. Butyryl-[acp] + Malonyl-[acyl-carrier protein] <=> 3-Oxohexanoyl-[acp] + CO2 + Acyl-carrier protein (R04952, EC 2.3.1.179, 2.3.1.85). Catalysed by fatty acid synthase, animal type: fasn; 3-oxoacyl-[acyl-carrier-protein] synthase II: oxsm.
6. 3-Oxohexanoyl-[acp] <=> (3R)-3-Hydroxyhexanoyl-[acyl-carrier protein]. (3R)-3-Hydroxyhexanoyl-[acyl-carrier protein] + NADP+ <=> 3-Oxohexanoyl-[acp] + NADPH + H+ (R04953, EC 2.3.1.85, 1.1.1.-). Catalysed by fatty acid synthase, animal type: fasn; carbonyl reductase 4 / 3-oxoacyl-[acyl-carrier protein] reductase beta subunit: cbr4.
7. (3R)-3-Hydroxyhexanoyl-[acyl-carrier protein] <=> trans-Hex-2-enoyl-[acp]. (3R)-3-Hydroxyhexanoyl-[acyl-carrier protein] <=> trans-Hex-2-enoyl-[acp] + H2O (R04954, EC 2.3.1.85, 4.2.1.-). Catalysed by fatty acid synthase, animal type: fasn; 3-hydroxyacyl-thioester dehydratase, animal type: 134020224.
8. trans-Hex-2-enoyl-[acp] <=> Hexanoyl-[acp]. Hexanoyl-[acp] + NADP+ <=> trans-Hex-2-enoyl-[acp] + NADPH + H+ (R04956, EC 2.3.1.85, 1.3.1.-). Catalysed by fatty acid synthase, animal type: fasn; mitochondrial enoyl-[acyl-carrier protein] reductase / trans-2-enoyl-CoA reductase: mecr, 134024580.
9. Hexanoyl-[acp] + Malonyl-[acyl-carrier protein] <=> 3-Oxooctanoyl-[acp]. Hexanoyl-[acp] + Malonyl-[acyl-carrier protein] <=> 3-Oxooctanoyl-[acp] + CO2 + Acyl-carrier protein (R04957, EC 2.3.1.179, 2.3.1.85). Catalysed by fatty acid synthase, animal type: fasn; 3-oxoacyl-[acyl-carrier-protein] synthase II: oxsm.
10. 3-Oxooctanoyl-[acp] <=> (3R)-3-Hydroxyoctanoyl-[acyl-carrier protein]. (3R)-3-Hydroxyoctanoyl-[acyl-carrier protein] + NADP+ <=> 3-Oxooctanoyl-[acp] + NADPH + H+ (R04536, EC 2.3.1.85, 1.1.1.-). Catalysed by fatty acid synthase, animal type: fasn; carbonyl reductase 4 / 3-oxoacyl-[acyl-carrier protein] reductase beta subunit: cbr4.
11. (3R)-3-Hydroxyoctanoyl-[acyl-carrier protein] <=> trans-Oct-2-enoyl-[acp]. (3R)-3-Hydroxyoctanoyl-[acyl-carrier protein] <=> trans-Oct-2-enoyl-[acp] + H2O (R04537, EC 2.3.1.85, 4.2.1.-). Catalysed by fatty acid synthase, animal type: fasn; 3-hydroxyacyl-thioester dehydratase, animal type: 134020224.
12. trans-Oct-2-enoyl-[acp] <=> Octanoyl-[acp]. Octanoyl-[acp] + NADP+ <=> trans-Oct-2-enoyl-[acp] + NADPH + H+ (R04959, EC 2.3.1.85, 1.3.1.-). Catalysed by fatty acid synthase, animal type: fasn; mitochondrial enoyl-[acyl-carrier protein] reductase / trans-2-enoyl-CoA reductase: mecr, 134024580.
13. Octanoyl-[acp] + Malonyl-[acyl-carrier protein] <=> 3-Oxodecanoyl-[acp]. Octanoyl-[acp] + Malonyl-[acyl-carrier protein] <=> 3-Oxodecanoyl-[acp] + CO2 + Acyl-carrier protein (R04960, EC 2.3.1.179, 2.3.1.85). Catalysed by fatty acid synthase, animal type: fasn; 3-oxoacyl-[acyl-carrier-protein] synthase II: oxsm.
14. 3-Oxodecanoyl-[acp] <=> (3R)-3-Hydroxydecanoyl-[acyl-carrier protein]. (3R)-3-Hydroxydecanoyl-[acyl-carrier protein] + NADP+ <=> 3-Oxodecanoyl-[acp] + NADPH (R04534, EC 2.3.1.85, 1.1.1.-). Catalysed by fatty acid synthase, animal type: fasn; carbonyl reductase 4 / 3-oxoacyl-[acyl-carrier protein] reductase beta subunit: cbr4.
15. (3R)-3-Hydroxydecanoyl-[acyl-carrier protein] <=> trans-Dec-2-enoyl-[acp]. (3R)-3-Hydroxydecanoyl-[acyl-carrier protein] <=> trans-Dec-2-enoyl-[acp] + H2O (R04535, EC 2.3.1.85, 4.2.1.-). Catalysed by fatty acid synthase, animal type: fasn; 3-hydroxyacyl-thioester dehydratase, animal type: 134020224.
16. trans-Dec-2-enoyl-[acp] <=> Decanoyl-[acp]. Decanoyl-[acp] + NADP+ <=> trans-Dec-2-enoyl-[acp] + NADPH + H+ (R04962, EC 2.3.1.85, 1.3.1.-). Catalysed by fatty acid synthase, animal type: fasn; mitochondrial enoyl-[acyl-carrier protein] reductase / trans-2-enoyl-CoA reductase: mecr, 134024580.
17. Decanoyl-[acp] + Malonyl-[acyl-carrier protein] <=> 3-Oxododecanoyl-[acp]. Decanoyl-[acp] + Malonyl-[acyl-carrier protein] <=> 3-Oxododecanoyl-[acp] + CO2 + Acyl-carrier protein (R04963, EC 2.3.1.179, 2.3.1.85). Catalysed by fatty acid synthase, animal type: fasn; 3-oxoacyl-[acyl-carrier-protein] synthase II: oxsm.
18. 3-Oxododecanoyl-[acp] <=> (3R)-3-Hydroxydodecanoyl-[acyl-carrier protein]. (3R)-3-Hydroxydodecanoyl-[acyl-carrier protein] + NADP+ <=> 3-Oxododecanoyl-[acp] + NADPH + H+ (R04964, EC 2.3.1.85, 1.1.1.-). Catalysed by fatty acid synthase, animal type: fasn; carbonyl reductase 4 / 3-oxoacyl-[acyl-carrier protein] reductase beta subunit: cbr4.
19. (3R)-3-Hydroxydodecanoyl-[acyl-carrier protein] <=> trans-Dodec-2-enoyl-[acp]. (3R)-3-Hydroxydodecanoyl-[acyl-carrier protein] <=> trans-Dodec-2-enoyl-[acp] + H2O (R04965, EC 2.3.1.85, 4.2.1.-). Catalysed by fatty acid synthase, animal type: fasn; 3-hydroxyacyl-thioester dehydratase, animal type: 134020224.
20. trans-Dodec-2-enoyl-[acp] <=> Dodecanoyl-[acyl-carrier protein]. Dodecanoyl-[acyl-carrier protein] + NADP+ <=> trans-Dodec-2-enoyl-[acp] + NADPH + H+ (R04725, EC 2.3.1.85, 1.3.1.-). Catalysed by fatty acid synthase, animal type: fasn; mitochondrial enoyl-[acyl-carrier protein] reductase / trans-2-enoyl-CoA reductase: mecr, 134024580.
21. Dodecanoyl-[acyl-carrier protein] + Malonyl-[acyl-carrier protein] <=> 3-Oxotetradecanoyl-[acp]. Dodecanoyl-[acyl-carrier protein] + Malonyl-[acyl-carrier protein] <=> 3-Oxotetradecanoyl-[acp] + CO2 + Acyl-carrier protein (R04726, EC 2.3.1.179, 2.3.1.85). Catalysed by fatty acid synthase, animal type: fasn; 3-oxoacyl-[acyl-carrier-protein] synthase II: oxsm.
22. 3-Oxotetradecanoyl-[acp] <=> (3R)-3-Hydroxytetradecanoyl-[acyl-carrier protein]. (3R)-3-Hydroxytetradecanoyl-[acyl-carrier protein] + NADP+ <=> 3-Oxotetradecanoyl-[acp] + NADPH + H+ (R04566, EC 2.3.1.85, 1.1.1.-). Catalysed by fatty acid synthase, animal type: fasn; carbonyl reductase 4 / 3-oxoacyl-[acyl-carrier protein] reductase beta subunit: cbr4.
23. (3R)-3-Hydroxytetradecanoyl-[acyl-carrier protein] <=> trans-Tetradec-2-enoyl-[acp]. (3R)-3-Hydroxytetradecanoyl-[acyl-carrier protein] <=> trans-Tetradec-2-enoyl-[acp] + H2O (R04568, EC 2.3.1.85, 4.2.1.-). Catalysed by fatty acid synthase, animal type: fasn; 3-hydroxyacyl-thioester dehydratase, animal type: 134020224.
24. trans-Tetradec-2-enoyl-[acp] <=> Tetradecanoyl-[acp]. Tetradecanoyl-[acp] + NADP+ <=> trans-Tetradec-2-enoyl-[acp] + NADPH + H+ (R04967, EC 2.3.1.85, 1.3.1.-). Catalysed by fatty acid synthase, animal type: fasn; mitochondrial enoyl-[acyl-carrier protein] reductase / trans-2-enoyl-CoA reductase: mecr, 134024580.
25. Tetradecanoyl-[acp] + Malonyl-[acyl-carrier protein] <=> 3-Oxohexadecanoyl-[acp]. Tetradecanoyl-[acp] + Malonyl-[acyl-carrier protein] <=> 3-Oxohexadecanoyl-[acp] + CO2 + Acyl-carrier protein (R04968, EC 2.3.1.179, 2.3.1.85). Catalysed by fatty acid synthase, animal type: fasn; 3-oxoacyl-[acyl-carrier-protein] synthase II: oxsm.
26. 3-Oxohexadecanoyl-[acp] <=> (3R)-3-Hydroxypalmitoyl-[acyl-carrier protein]. (3R)-3-Hydroxypalmitoyl-[acyl-carrier protein] + NADP+ <=> 3-Oxohexadecanoyl-[acp] + NADPH + H+ (R04543, EC 2.3.1.85, 1.1.1.-). Catalysed by fatty acid synthase, animal type: fasn; carbonyl reductase 4 / 3-oxoacyl-[acyl-carrier protein] reductase beta subunit: cbr4.
27. (3R)-3-Hydroxypalmitoyl-[acyl-carrier protein] <=> trans-Hexadec-2-enoyl-[acp]. (3R)-3-Hydroxypalmitoyl-[acyl-carrier protein] <=> trans-Hexadec-2-enoyl-[acp] + H2O (R04544, EC 2.3.1.85, 4.2.1.-). Catalysed by fatty acid synthase, animal type: fasn; 3-hydroxyacyl-thioester dehydratase, animal type: 134020224.
28. trans-Hexadec-2-enoyl-[acp] <=> Hexadecanoyl-[acp]. Hexadecanoyl-[acp] + NADP+ <=> trans-Hexadec-2-enoyl-[acp] + NADPH + H+ (R04970, EC 2.3.1.85, 1.3.1.-). Catalysed by fatty acid synthase, animal type: fasn; mitochondrial enoyl-[acyl-carrier protein] reductase / trans-2-enoyl-CoA reductase: mecr, 134024580.

beta-Oxidation (module M00087, complete in this genome):
1. Palmitoyl-CoA <=> trans-Hexadec-2-enoyl-CoA. Palmitoyl-CoA + FAD <=> trans-Hexadec-2-enoyl-CoA + FADH2 (R01279, EC 1.3.3.6, 1.3.8.7, 1.3.8.8, 1.3.8.9). Catalysed by acyl-CoA oxidase: acox1 (134008818), acox3 (134009519); acyl-CoA dehydrogenase: acadm (134035946); long-chain-acyl-CoA dehydrogenase: acadl (134007308); very long chain acyl-CoA dehydrogenase: acadvl (134010114), 134040112.
2. trans-Hexadec-2-enoyl-CoA <=> (S)-3-Hydroxyhexadecanoyl-CoA. (S)-3-Hydroxyhexadecanoyl-CoA <=> trans-Hexadec-2-enoyl-CoA + H2O (R04738, EC 4.2.1.17). Catalysed by enoyl-CoA hydratase: echs1 (134022317); enoyl-CoA hydratase / 3-hydroxyacyl-CoA dehydrogenase / 3,2-trans-enoyl-CoA isomerase: ehhadh (134017548); enoyl-CoA hydratase / long-chain 3-hydroxyacyl-CoA dehydrogenase: hadhaa (134025068), hadhab (134026534).
3. (S)-3-Hydroxyhexadecanoyl-CoA <=> 3-Oxopalmitoyl-CoA. (S)-3-Hydroxyhexadecanoyl-CoA + NAD+ <=> 3-Oxopalmitoyl-CoA + NADH + H+ (R04737, EC 1.1.1.211, 1.1.1.35). Catalysed by 3-hydroxyacyl-CoA dehydrogenase: hadh (134034372); enoyl-CoA hydratase / 3-hydroxyacyl-CoA dehydrogenase / 3,2-trans-enoyl-CoA isomerase: ehhadh; enoyl-CoA hydratase / long-chain 3-hydroxyacyl-CoA dehydrogenase: hadhaa, hadhab.
4. 3-Oxopalmitoyl-CoA <=> Tetradecanoyl-CoA + Acetyl-CoA. Tetradecanoyl-CoA + Acetyl-CoA <=> CoA + 3-Oxopalmitoyl-CoA (R03991, EC 2.3.1.16). Catalysed by acetyl-CoA acyltransferase 2: acaa2 (134011986); acetyl-CoA acyltransferase: hadhb (134025085).
5. Tetradecanoyl-CoA <=> trans-Tetradec-2-enoyl-CoA. Tetradecanoyl-CoA + FAD <=> trans-Tetradec-2-enoyl-CoA + FADH2 (R03990, EC 1.3.3.6, 1.3.8.7, 1.3.8.8, 1.3.8.9). Catalysed by acyl-CoA oxidase: acox1, acox3; acyl-CoA dehydrogenase: acadm; long-chain-acyl-CoA dehydrogenase: acadl; very long chain acyl-CoA dehydrogenase: acadvl, 134040112.
6. trans-Tetradec-2-enoyl-CoA <=> (S)-3-Hydroxytetradecanoyl-CoA. (S)-3-Hydroxytetradecanoyl-CoA <=> trans-Tetradec-2-enoyl-CoA + H2O (R04740, EC 4.2.1.17). Catalysed by enoyl-CoA hydratase: echs1; enoyl-CoA hydratase / 3-hydroxyacyl-CoA dehydrogenase / 3,2-trans-enoyl-CoA isomerase: ehhadh; enoyl-CoA hydratase / long-chain 3-hydroxyacyl-CoA dehydrogenase: hadhaa, hadhab.
7. (S)-3-Hydroxytetradecanoyl-CoA <=> 3-Oxotetradecanoyl-CoA. (S)-3-Hydroxytetradecanoyl-CoA + NAD+ <=> 3-Oxotetradecanoyl-CoA + NADH (R04739, EC 1.1.1.211, 1.1.1.35). Catalysed by 3-hydroxyacyl-CoA dehydrogenase: hadh; enoyl-CoA hydratase / 3-hydroxyacyl-CoA dehydrogenase / 3,2-trans-enoyl-CoA isomerase: ehhadh; enoyl-CoA hydratase / long-chain 3-hydroxyacyl-CoA dehydrogenase: hadhaa, hadhab.
8. 3-Oxotetradecanoyl-CoA <=> Lauroyl-CoA + Acetyl-CoA. Lauroyl-CoA + Acetyl-CoA <=> CoA + 3-Oxotetradecanoyl-CoA (R03858, EC 2.3.1.16). Catalysed by acetyl-CoA acyltransferase 2: acaa2; acetyl-CoA acyltransferase: hadhb.
9. Lauroyl-CoA <=> 2-trans-Dodecenoyl-CoA. Lauroyl-CoA + FAD <=> 2-trans-Dodecenoyl-CoA + FADH2 (R03857, EC 1.3.3.6, 1.3.8.7, 1.3.8.8). Catalysed by acyl-CoA oxidase: acox1, acox3; acyl-CoA dehydrogenase: acadm; long-chain-acyl-CoA dehydrogenase: acadl.
10. 2-trans-Dodecenoyl-CoA <=> (S)-3-Hydroxydodecanoyl-CoA. (S)-3-Hydroxydodecanoyl-CoA <=> 2-trans-Dodecenoyl-CoA + H2O (R04170, EC 4.2.1.17). Catalysed by enoyl-CoA hydratase: echs1; enoyl-CoA hydratase / 3-hydroxyacyl-CoA dehydrogenase / 3,2-trans-enoyl-CoA isomerase: ehhadh; enoyl-CoA hydratase / long-chain 3-hydroxyacyl-CoA dehydrogenase: hadhaa, hadhab.
11. (S)-3-Hydroxydodecanoyl-CoA <=> 3-Oxododecanoyl-CoA. (S)-3-Hydroxydodecanoyl-CoA + NAD+ <=> 3-Oxododecanoyl-CoA + NADH + H+ (R04741, EC 1.1.1.211, 1.1.1.35). Catalysed by 3-hydroxyacyl-CoA dehydrogenase: hadh; enoyl-CoA hydratase / 3-hydroxyacyl-CoA dehydrogenase / 3,2-trans-enoyl-CoA isomerase: ehhadh; enoyl-CoA hydratase / long-chain 3-hydroxyacyl-CoA dehydrogenase: hadhaa, hadhab.
12. 3-Oxododecanoyl-CoA <=> Decanoyl-CoA + Acetyl-CoA. Decanoyl-CoA + Acetyl-CoA <=> CoA + 3-Oxododecanoyl-CoA (R04742, EC 2.3.1.16). Catalysed by acetyl-CoA acyltransferase 2: acaa2; acetyl-CoA acyltransferase: hadhb.
13. Decanoyl-CoA <=> trans-Dec-2-enoyl-CoA. Decanoyl-CoA + FAD <=> trans-Dec-2-enoyl-CoA + FADH2 (R04754, EC 1.3.3.6, 1.3.8.7, 1.3.8.8). Catalysed by acyl-CoA oxidase: acox1, acox3; acyl-CoA dehydrogenase: acadm; long-chain-acyl-CoA dehydrogenase: acadl.
14. trans-Dec-2-enoyl-CoA <=> (S)-Hydroxydecanoyl-CoA. (S)-Hydroxydecanoyl-CoA <=> trans-Dec-2-enoyl-CoA + H2O (R04744, EC 4.2.1.17). Catalysed by enoyl-CoA hydratase: echs1; enoyl-CoA hydratase / 3-hydroxyacyl-CoA dehydrogenase / 3,2-trans-enoyl-CoA isomerase: ehhadh; enoyl-CoA hydratase / long-chain 3-hydroxyacyl-CoA dehydrogenase: hadhaa, hadhab.
15. (S)-Hydroxydecanoyl-CoA <=> 3-Oxodecanoyl-CoA. (S)-Hydroxydecanoyl-CoA + NAD+ <=> 3-Oxodecanoyl-CoA + NADH + H+ (R04743, EC 1.1.1.211, 1.1.1.35). Catalysed by 3-hydroxyacyl-CoA dehydrogenase: hadh; enoyl-CoA hydratase / 3-hydroxyacyl-CoA dehydrogenase / 3,2-trans-enoyl-CoA isomerase: ehhadh; enoyl-CoA hydratase / long-chain 3-hydroxyacyl-CoA dehydrogenase: hadhaa, hadhab.
16. 3-Oxodecanoyl-CoA <=> Octanoyl-CoA + Acetyl-CoA. Octanoyl-CoA + Acetyl-CoA <=> CoA + 3-Oxodecanoyl-CoA (R03778, EC 2.3.1.16). Catalysed by acetyl-CoA acyltransferase 2: acaa2; acetyl-CoA acyltransferase: hadhb.
17. Octanoyl-CoA <=> trans-Oct-2-enoyl-CoA. Octanoyl-CoA + FAD <=> trans-Oct-2-enoyl-CoA + FADH2 (R03777, EC 1.3.3.6, 1.3.8.7, 1.3.8.8). Catalysed by acyl-CoA oxidase: acox1, acox3; acyl-CoA dehydrogenase: acadm; long-chain-acyl-CoA dehydrogenase: acadl.
18. trans-Oct-2-enoyl-CoA <=> (S)-3-Hydroxyoctanoyl-CoA. (S)-3-Hydroxyoctanoyl-CoA <=> trans-Oct-2-enoyl-CoA + H2O (R04746, EC 4.2.1.17). Catalysed by enoyl-CoA hydratase: echs1; enoyl-CoA hydratase / 3-hydroxyacyl-CoA dehydrogenase / 3,2-trans-enoyl-CoA isomerase: ehhadh; enoyl-CoA hydratase / long-chain 3-hydroxyacyl-CoA dehydrogenase: hadhaa, hadhab.
19. (S)-3-Hydroxyoctanoyl-CoA <=> 3-Oxooctanoyl-CoA. (S)-3-Hydroxyoctanoyl-CoA + NAD+ <=> 3-Oxooctanoyl-CoA + NADH + H+ (R04745, EC 1.1.1.211, 1.1.1.35). Catalysed by 3-hydroxyacyl-CoA dehydrogenase: hadh; enoyl-CoA hydratase / 3-hydroxyacyl-CoA dehydrogenase / 3,2-trans-enoyl-CoA isomerase: ehhadh; enoyl-CoA hydratase / long-chain 3-hydroxyacyl-CoA dehydrogenase: hadhaa, hadhab.
20. 3-Oxooctanoyl-CoA <=> Hexanoyl-CoA + Acetyl-CoA. Hexanoyl-CoA + Acetyl-CoA <=> CoA + 3-Oxooctanoyl-CoA (R04747, EC 2.3.1.16). Catalysed by acetyl-CoA acyltransferase 2: acaa2; acetyl-CoA acyltransferase: hadhb.
21. Hexanoyl-CoA <=> trans-Hex-2-enoyl-CoA. Hexanoyl-CoA + FAD <=> trans-Hex-2-enoyl-CoA + FADH2 (R04751, EC 1.3.3.6, 1.3.8.1, 1.3.8.5, 1.3.8.7, 1.3.8.8). Catalysed by acyl-CoA oxidase: acox1, acox3; butyryl-CoA dehydrogenase: acads (134038515); acyl-CoA dehydrogenase: acadm; long-chain-acyl-CoA dehydrogenase: acadl; short-chain 2-methylacyl-CoA dehydrogenase: 134031215.
22. trans-Hex-2-enoyl-CoA <=> (S)-Hydroxyhexanoyl-CoA. (S)-Hydroxyhexanoyl-CoA <=> trans-Hex-2-enoyl-CoA + H2O (R04749, EC 4.2.1.17). Catalysed by enoyl-CoA hydratase: echs1; enoyl-CoA hydratase / 3-hydroxyacyl-CoA dehydrogenase / 3,2-trans-enoyl-CoA isomerase: ehhadh; enoyl-CoA hydratase / long-chain 3-hydroxyacyl-CoA dehydrogenase: hadhaa, hadhab.
23. (S)-Hydroxyhexanoyl-CoA <=> 3-Oxohexanoyl-CoA. (S)-Hydroxyhexanoyl-CoA + NAD+ <=> 3-Oxohexanoyl-CoA + NADH + H+ (R04748, EC 1.1.1.211, 1.1.1.35). Catalysed by 3-hydroxyacyl-CoA dehydrogenase: hadh; enoyl-CoA hydratase / 3-hydroxyacyl-CoA dehydrogenase / 3,2-trans-enoyl-CoA isomerase: ehhadh; enoyl-CoA hydratase / long-chain 3-hydroxyacyl-CoA dehydrogenase: hadhaa, hadhab.
24. 3-Oxohexanoyl-CoA <=> Butanoyl-CoA + Acetyl-CoA. Acetyl-CoA + Butanoyl-CoA <=> CoA + 3-Oxohexanoyl-CoA (R01177, EC 2.3.1.16, 2.3.1.9). Catalysed by acetyl-CoA C-acetyltransferase: acat2 (134024535), acat1 (134039169); acetyl-CoA acyltransferase 2: acaa2; acetyl-CoA acyltransferase: hadhb.
25. Butanoyl-CoA <=> Crotonoyl-CoA. Butanoyl-CoA + FAD <=> FADH2 + Crotonoyl-CoA (R01175, EC 1.3.3.6, 1.3.8.1, 1.3.8.7). Catalysed by acyl-CoA oxidase: acox1, acox3; butyryl-CoA dehydrogenase: acads; acyl-CoA dehydrogenase: acadm; short-chain 2-methylacyl-CoA dehydrogenase: 134031215.
26. Crotonoyl-CoA <=> (S)-3-Hydroxybutanoyl-CoA. (S)-3-Hydroxybutanoyl-CoA <=> Crotonoyl-CoA + H2O (R03026, EC 4.2.1.17). Catalysed by enoyl-CoA hydratase: echs1; enoyl-CoA hydratase / 3-hydroxyacyl-CoA dehydrogenase / 3,2-trans-enoyl-CoA isomerase: ehhadh; enoyl-CoA hydratase / long-chain 3-hydroxyacyl-CoA dehydrogenase: hadhaa, hadhab.
27. (S)-3-Hydroxybutanoyl-CoA <=> Acetoacetyl-CoA. (S)-3-Hydroxybutanoyl-CoA + NAD+ <=> Acetoacetyl-CoA + NADH + H+ (R01975, EC 1.1.1.35). Catalysed by 3-hydroxyacyl-CoA dehydrogenase: hadh; enoyl-CoA hydratase / 3-hydroxyacyl-CoA dehydrogenase / 3,2-trans-enoyl-CoA isomerase: ehhadh.
28. Acetoacetyl-CoA <=> Acetyl-CoA. 2 Acetyl-CoA <=> CoA + Acetoacetyl-CoA (R00238, EC 2.3.1.16, 2.3.1.9). Catalysed by acetyl-CoA C-acetyltransferase: acat2, acat1; acetyl-CoA acyltransferase 2: acaa2; acetyl-CoA acyltransferase: hadhb.

Fatty acid elongation in mitochondria (module M00085, complete in this genome):
1. Acyl-CoA + Acetyl-CoA => 3-Oxoacyl-CoA. Acyl-CoA + Acetyl-CoA <=> CoA + 3-Oxoacyl-CoA (R00391, EC 2.3.1.16). Catalysed by acetyl-CoA acyltransferase 2: acaa2; acetyl-CoA acyltransferase: hadhb.
2. 3-Oxoacyl-CoA => (3S)-3-Hydroxyacyl-CoA. (3S)-3-Hydroxyacyl-CoA + NAD+ <=> 3-Oxoacyl-CoA + NADH + H+ (R01778, EC 1.1.1.211, 1.1.1.35). Catalysed by 3-hydroxyacyl-CoA dehydrogenase: hadh; enoyl-CoA hydratase / long-chain 3-hydroxyacyl-CoA dehydrogenase: hadhaa, hadhab.
3. (3S)-3-Hydroxyacyl-CoA => trans-2,3-Dehydroacyl-CoA. (3S)-3-Hydroxyacyl-CoA <=> trans-2,3-Dehydroacyl-CoA + H2O (R02685, EC 4.2.1.17). Catalysed by enoyl-CoA hydratase: echs1; enoyl-CoA hydratase / long-chain 3-hydroxyacyl-CoA dehydrogenase: hadhaa, hadhab.
4. trans-2,3-Dehydroacyl-CoA => Acyl-CoA. Acyl-CoA + NADP+ <=> trans-2,3-Dehydroacyl-CoA + NADPH + H+ (R07162, EC 1.3.1.38). Catalysed by mitochondrial enoyl-[acyl-carrier protein] reductase / trans-2-enoyl-CoA reductase: mecr, 134024580.
5. From the substrate of step 1: Butanoyl-CoA + Acetyl-CoA <=> 3-Oxohexanoyl-CoA. Reaction R01177 (acat2, acat1, acaa2, hadhb), as in step 24 of module M00087.
6. 3-Oxohexanoyl-CoA <=> (S)-Hydroxyhexanoyl-CoA. Reaction R04748 (hadh, ehhadh, hadhaa, hadhab), as in step 23 of module M00087.
7. (S)-Hydroxyhexanoyl-CoA <=> trans-Hex-2-enoyl-CoA. Reaction R04749 (echs1, ehhadh, hadhaa, hadhab), as in step 22 of module M00087.
8. trans-Hex-2-enoyl-CoA <=> Hexanoyl-CoA. trans-Hex-2-enoyl-CoA + NADPH + H+ <=> Hexanoyl-CoA + NADP+ (R06985, EC 1.3.1.38). Catalysed by mitochondrial enoyl-[acyl-carrier protein] reductase / trans-2-enoyl-CoA reductase: mecr, 134024580.
9. Hexanoyl-CoA + Acetyl-CoA <=> 3-Oxooctanoyl-CoA. Reaction R04747 (acaa2, hadhb), as in step 20 of module M00087.
10. 3-Oxooctanoyl-CoA <=> (S)-3-Hydroxyoctanoyl-CoA. Reaction R04745 (hadh, ehhadh, hadhaa, hadhab), as in step 19 of module M00087.
11. (S)-3-Hydroxyoctanoyl-CoA <=> trans-Oct-2-enoyl-CoA. Reaction R04746 (echs1, ehhadh, hadhaa, hadhab), as in step 18 of module M00087.
12. trans-Oct-2-enoyl-CoA <=> Octanoyl-CoA. Octanoyl-CoA + NADP+ <=> trans-Oct-2-enoyl-CoA + NADPH + H+ (R03776, EC 1.3.1.38). Catalysed by mitochondrial enoyl-[acyl-carrier protein] reductase / trans-2-enoyl-CoA reductase: mecr, 134024580.
13. Octanoyl-CoA + Acetyl-CoA <=> 3-Oxodecanoyl-CoA. Reaction R03778 (acaa2, hadhb), as in step 16 of module M00087.
14. 3-Oxodecanoyl-CoA <=> (S)-Hydroxydecanoyl-CoA. Reaction R04743 (hadh, ehhadh, hadhaa, hadhab), as in step 15 of module M00087.
15. (S)-Hydroxydecanoyl-CoA <=> trans-Dec-2-enoyl-CoA. Reaction R04744 (echs1, ehhadh, hadhaa, hadhab), as in step 14 of module M00087.
16. trans-Dec-2-enoyl-CoA <=> Decanoyl-CoA. Decanoyl-CoA + NADP+ <=> trans-Dec-2-enoyl-CoA + NADPH + H+ (R04753, EC 1.3.1.38). Catalysed by mitochondrial enoyl-[acyl-carrier protein] reductase / trans-2-enoyl-CoA reductase: mecr, 134024580.
17. Decanoyl-CoA + Acetyl-CoA <=> 3-Oxododecanoyl-CoA. Reaction R04742 (acaa2, hadhb), as in step 12 of module M00087.
18. 3-Oxododecanoyl-CoA <=> (S)-3-Hydroxydodecanoyl-CoA. Reaction R04741 (hadh, ehhadh, hadhaa, hadhab), as in step 11 of module M00087.
19. (S)-3-Hydroxydodecanoyl-CoA <=> 2-trans-Dodecenoyl-CoA. Reaction R04170 (echs1, ehhadh, hadhaa, hadhab), as in step 10 of module M00087.
20. 2-trans-Dodecenoyl-CoA <=> Lauroyl-CoA. Lauroyl-CoA + NADP+ <=> 2-trans-Dodecenoyl-CoA + NADPH + H+ (R03856, EC 1.3.1.38). Catalysed by mitochondrial enoyl-[acyl-carrier protein] reductase / trans-2-enoyl-CoA reductase: mecr, 134024580.
21. Lauroyl-CoA + Acetyl-CoA <=> 3-Oxotetradecanoyl-CoA. Reaction R03858 (acaa2, hadhb), as in step 8 of module M00087.
22. 3-Oxotetradecanoyl-CoA <=> (S)-3-Hydroxytetradecanoyl-CoA. Reaction R04739 (hadh, ehhadh, hadhaa, hadhab), as in step 7 of module M00087.
23. (S)-3-Hydroxytetradecanoyl-CoA <=> trans-Tetradec-2-enoyl-CoA. Reaction R04740 (echs1, ehhadh, hadhaa, hadhab), as in step 6 of module M00087.
24. trans-Tetradec-2-enoyl-CoA <=> Tetradecanoyl-CoA. Tetradecanoyl-CoA + NADP+ <=> trans-Tetradec-2-enoyl-CoA + NADPH + H+ (R03989, EC 1.3.1.38). Catalysed by mitochondrial enoyl-[acyl-carrier protein] reductase / trans-2-enoyl-CoA reductase: mecr, 134024580.
25. Tetradecanoyl-CoA + Acetyl-CoA <=> 3-Oxopalmitoyl-CoA. Reaction R03991 (acaa2, hadhb), as in step 4 of module M00087.
26. 3-Oxopalmitoyl-CoA <=> (S)-3-Hydroxyhexadecanoyl-CoA. Reaction R04737 (hadh, ehhadh, hadhaa, hadhab), as in step 3 of module M00087.
27. (S)-3-Hydroxyhexadecanoyl-CoA <=> trans-Hexadec-2-enoyl-CoA. Reaction R04738 (echs1, ehhadh, hadhaa, hadhab), as in step 2 of module M00087.
28. trans-Hexadec-2-enoyl-CoA <=> Palmitoyl-CoA. Palmitoyl-CoA + NADP+ <=> trans-Hexadec-2-enoyl-CoA + NADPH + H+ (R01278, EC 1.3.1.38). Catalysed by mitochondrial enoyl-[acyl-carrier protein] reductase / trans-2-enoyl-CoA reductase: mecr, 134024580.

Cholesterol biosynthesis, FPP => cholesterol (module M00101, complete in this genome):
1. trans,trans-Farnesyl diphosphate <=> Presqualene diphosphate. 2 trans,trans-Farnesyl diphosphate <=> Diphosphate + Presqualene diphosphate (R00702, EC 2.5.1.21). Catalysed by farnesyl-diphosphate farnesyltransferase: fdft1 (134025054).
2. Presqualene diphosphate <=> Squalene. Presqualene diphosphate + NADPH + H+ <=> Diphosphate + Squalene + NADP+ (R02872, EC 2.5.1.21). Catalysed by farnesyl-diphosphate farnesyltransferase: fdft1.
3. Squalene <=> (S)-2,3-Epoxysqualene. Squalene + Oxygen + [Reduced NADPH---hemoprotein reductase] <=> (S)-2,3-Epoxysqualene + [Oxidized NADPH---hemoprotein reductase] + H2O (R02874, EC 1.14.14.17). Catalysed by squalene monooxygenase: sqlea (134023213).
4. (S)-2,3-Epoxysqualene <=> Lanosterol (R03199, EC 5.4.99.7). Catalysed by lanosterol synthase: lss (134017629).
5. Lanosterol <=> 4,4-Dimethyl-5alpha-cholesta-8,14,24-trien-3beta-ol. Lanosterol + 3 [Reduced NADPH---hemoprotein reductase] + 3 Oxygen <=> 4,4-Dimethyl-5alpha-cholesta-8,14,24-trien-3beta-ol + Formate + 3 [Oxidized NADPH---hemoprotein reductase] + 4 H2O (R05640, EC 1.14.14.154). Catalysed by sterol 14alpha-demethylase: cyp51a1 (134040963).
6. 4,4-Dimethyl-5alpha-cholesta-8,14,24-trien-3beta-ol <=> 14-Demethyllanosterol. 14-Demethyllanosterol + NADP+ <=> 4,4-Dimethyl-5alpha-cholesta-8,14,24-trien-3beta-ol + NADPH + H+ (R05639, EC 1.3.1.70). Catalysed by Delta14-sterol reductase: tm7sf2 (134039669); Delta14-sterol reductase (lamin-B receptor): lbr (134025193).
7. 14-Demethyllanosterol <=> 4alpha-Methylzymosterol-4-carboxylate. 14-Demethyllanosterol + 6 Ferrocytochrome b5 + 3 Oxygen + 6 H+ <=> 4alpha-Methylzymosterol-4-carboxylate + 6 Ferricytochrome b5 + 4 H2O (R07509, EC 1.14.18.9). Catalysed by methylsterol monooxygenase: msmo1 (134033271).
8. 4alpha-Methylzymosterol-4-carboxylate <=> 3-Keto-4-methylzymosterol. 4alpha-Methylzymosterol-4-carboxylate + NADP+ <=> 3-Keto-4-methylzymosterol + NADPH + H+ + CO2 (R07494, EC 1.1.1.170). Catalysed by sterol-4alpha-carboxylate 3-dehydrogenase (decarboxylating): nsdhl (134032160).
9. 3-Keto-4-methylzymosterol <=> 4alpha-Methylzymosterol. 3-Keto-4-methylzymosterol + NADPH + H+ <=> 4alpha-Methylzymosterol + NADP+ (R07495, EC 1.1.1.270). Catalysed by 17beta-estradiol 17-dehydrogenase / 3beta-hydroxysteroid 3-dehydrogenase: hsd17b7 (134036860).
10. 4alpha-Methylzymosterol <=> 4alpha-Carboxy-5alpha-cholesta-8,24-dien-3beta-ol. 4alpha-Methylzymosterol + 6 Ferrocytochrome b5 + 3 Oxygen + 6 H+ <=> 4alpha-Carboxy-5alpha-cholesta-8,24-dien-3beta-ol + 6 Ferricytochrome b5 + 4 H2O (R12403, EC 1.14.18.9). Catalysed by methylsterol monooxygenase: msmo1.
11. 4alpha-Carboxy-5alpha-cholesta-8,24-dien-3beta-ol <=> Zymosterone. 4alpha-Carboxy-5alpha-cholesta-8,24-dien-3beta-ol + NADP+ <=> Zymosterone + NADPH + H+ + CO2 (R12404, EC 1.1.1.170). Catalysed by sterol-4alpha-carboxylate 3-dehydrogenase (decarboxylating): nsdhl.
12. Zymosterone <=> Zymosterol. Zymosterone + NADPH + H+ <=> Zymosterol + NADP+ (R12405, EC 1.1.1.270). Catalysed by 17beta-estradiol 17-dehydrogenase / 3beta-hydroxysteroid 3-dehydrogenase: hsd17b7.
13. Zymosterol <=> 5alpha-Cholest-8-en-3beta-ol. Zymosterol + NADPH + H+ <=> 5alpha-Cholest-8-en-3beta-ol + NADP+ (R07498, EC 1.3.1.72). Catalysed by Delta24-sterol reductase: dhcr24 (134010910).
14. 5alpha-Cholest-8-en-3beta-ol <=> Lathosterol. Lathosterol <=> 5alpha-Cholest-8-en-3beta-ol (R03353, EC 5.3.3.5). Catalysed by cholestenol Delta-isomerase: ebp (134018295).
15. Lathosterol <=> 7-Dehydrocholesterol. Lathosterol + 2 Ferrocytochrome b5 + Oxygen + 2 H+ <=> 7-Dehydrocholesterol + 2 Ferricytochrome b5 + 2 H2O (R07215, EC 1.14.19.20). Catalysed by Delta7-sterol 5-desaturase: sc5d (134014089).
16. 7-Dehydrocholesterol <=> Cholesterol. Cholesterol + NAD+ <=> 7-Dehydrocholesterol + NADH + H+ (R01451, EC 1.3.1.21). Catalysed by 7-dehydrocholesterol reductase: dhcr7 (134027894). Alternatively: Cholesterol + NADP+ <=> 7-Dehydrocholesterol + NADPH + H+ (R01456, EC 1.3.1.21). Catalysed by 7-dehydrocholesterol reductase: dhcr7.

N-glycan precursor biosynthesis (module M00055, complete in this genome):
1. Dolichyl phosphate <=> N-Acetyl-D-glucosaminyldiphosphodolichol. UDP-N-acetyl-alpha-D-glucosamine + Dolichyl phosphate <=> UMP + N-Acetyl-D-glucosaminyldiphosphodolichol (R05969, EC 2.7.8.15). Catalysed by UDP-N-acetylglucosamine--dolichyl-phosphate N-acetylglucosaminephosphotransferase: dpagt1 (134039389).
2. N-Acetyl-D-glucosaminyldiphosphodolichol <=> N,N'-Chitobiosyldiphosphodolichol. UDP-N-acetyl-D-glucosamine + N-Acetyl-D-glucosaminyldiphosphodolichol <=> UDP + N,N'-Chitobiosyldiphosphodolichol (R05970, EC 2.4.1.141). Catalysed by beta-1,4-N-acetylglucosaminyltransferase: alg13 (134013860), zgc:92907 (134032740); beta-1,4-N-acetylglucosaminyltransferase: alg14 (134035176).
3. N,N'-Chitobiosyldiphosphodolichol <=> (GlcNAc)2 (Man)1 (PP-Dol)1. GDP-D-mannose + N,N'-Chitobiosyldiphosphodolichol <=> GDP + G00003 (R05972, EC 2.4.1.142). Catalysed by beta-1,4-mannosyltransferase: alg1 (134013866).
4. (GlcNAc)2 (Man)1 (PP-Dol)1 <=> (GlcNAc)2 (Man)2 (PP-Dol)1. GDP-D-mannose + G00003 <=> GDP + G00004 (R05973, EC 2.4.1.132). Catalysed by alpha-1,3/alpha-1,6-mannosyltransferase: alg2 (134015959).
5. (GlcNAc)2 (Man)2 (PP-Dol)1 <=> (GlcNAc)2 (Man)3 (PP-Dol)1. GDP-D-mannose + G00004 <=> GDP + G00005 (R06238, EC 2.4.1.257). Catalysed by alpha-1,3/alpha-1,6-mannosyltransferase: alg2.
6. (GlcNAc)2 (Man)3 (PP-Dol)1 <=> (GlcNAc)2 (Man)4 (PP-Dol)1. Reaction R06127. No gene is listed for this step.
7. (GlcNAc)2 (Man)4 (PP-Dol)1 <=> (GlcNAc)2 (Man)5 (PP-Dol)1. Reaction R06128. No gene is listed for this step.
8. (GlcNAc)2 (Man)5 (PP-Dol)1 <=> (GlcNAc)2 (Man)6 (PP-Dol)1. Dolichyl phosphate D-mannose + G00006 <=> Dolichyl phosphate + G10595 (R06258, EC 2.4.1.258). Catalysed by alpha-1,3-mannosyltransferase: alg3 (134036356).
9. (GlcNAc)2 (Man)6 (PP-Dol)1 <=> (GlcNAc)2 (Man)7 (PP-Dol)1. Dolichyl phosphate D-mannose + G10595 <=> Dolichyl phosphate + G10596 (R06259, EC 2.4.1.259). Catalysed by alpha-1,2-mannosyltransferase: alg9 (134013940).
10. (GlcNAc)2 (Man)7 (PP-Dol)1 <=> (GlcNAc)2 (Man)8 (PP-Dol)1. Dolichyl phosphate D-mannose + G10596 <=> Dolichyl phosphate + G10597 (R06260, EC 2.4.1.260). Catalysed by alpha-1,6-mannosyltransferase: alg12 (134037705).
11. (GlcNAc)2 (Man)8 (PP-Dol)1 <=> (GlcNAc)2 (Man)9 (PP-Dol)1. Dolichyl phosphate D-mannose + G10597 <=> Dolichyl phosphate + G00007 (R06261, EC 2.4.1.261). Catalysed by alpha-1,2-mannosyltransferase: alg9.
12. From the substrate of step 1: Dolichyl phosphate <=> Dolichyl beta-D-glucosyl phosphate. UDP-glucose + Dolichyl phosphate <=> UDP + Dolichyl beta-D-glucosyl phosphate (R01005, EC 2.4.1.117). Catalysed by dolichyl-phosphate beta-glucosyltransferase: alg5 (134013752).
13. Dolichyl beta-D-glucosyl phosphate + (GlcNAc)2 (Man)9 (PP-Dol)1 <=> (Glc)1 (GlcNAc)2 (Man)9 (PP-Dol)1. Dolichyl D-glucosyl phosphate + G00007 <=> Dolichyl phosphate + G10598 (R06262, EC 2.4.1.267). Catalysed by alpha-1,3-glucosyltransferase: alg6 (134013149).
14. (Glc)1 (GlcNAc)2 (Man)9 (PP-Dol)1 <=> (Glc)2 (GlcNAc)2 (Man)9 (PP-Dol)1. Dolichyl D-glucosyl phosphate + G10598 <=> Dolichyl phosphate + G10599 (R06263, EC 2.4.1.265). Catalysed by alpha-1,3-glucosyltransferase: alg8 (134039500).
15. (Glc)2 (GlcNAc)2 (Man)9 (PP-Dol)1 <=> (Glc)3 (GlcNAc)2 (Man)9 (PP-Dol)1. Dolichyl D-glucosyl phosphate + G10599 <=> Dolichyl phosphate + G00008 (R06264, EC 2.4.1.256). Catalysed by alpha-1,2-glucosyltransferase: alg10 (134037673).

Pentose phosphate pathway (Pentose phosphate cycle) (module M00004, complete in this genome):
1. beta-D-Glucose 6-phosphate <=> D-Glucono-1,5-lactone 6-phosphate. beta-D-Glucose 6-phosphate + NADP+ <=> D-Glucono-1,5-lactone 6-phosphate + NADPH + H+ (R02736, EC 1.1.1.363, 1.1.1.49). Catalysed by hexose-6-phosphate dehydrogenase: h6pd (134018575).
2. D-Glucono-1,5-lactone 6-phosphate <=> 6-Phospho-D-gluconate. D-Glucono-1,5-lactone 6-phosphate + H2O <=> 6-Phospho-D-gluconate (R02035, EC 3.1.1.31). Catalysed by 6-phosphogluconolactonase: pgls (134010428); hexose-6-phosphate dehydrogenase: h6pd.
